Cardiolipin Biosynthesis CL(a-13:0/i-13:0/20:0/21:0) (PW587903)

Organism: Bos taurus
Category: Metabolic
Propagated by homology from PW386495

Summary:
Cardiolipin (CL) is an important component of the inner mitochondrial membrane where it constitutes about 20% of the total lipid composition. It is essential for the optimal function of numerous enzymes that are involved in mitochondrial energy metabolism (Wikipedia). Cardiolipin biosynthesis occurs mainly in the mitochondria, but there also exists an alternative synthesis route for CDP-diacylglycerol that takes place in the endoplasmic reticulum. This second route may supplement this pathway. All membrane-localized enzymes are coloured dark green in the image. First, dihydroxyacetone phosphate (or glycerone phosphate) from glycolysis is used by the cytosolic enzyme glycerol-3-phosphate dehydrogenase [NAD(+)] to synthesize sn-glycerol 3-phosphate. Second, the mitochondrial outer membrane enzyme glycerol-3-phosphate acyltransferase esterifies an acyl-group to the sn-1 position of sn-glycerol 3-phosphate to form 1-acyl-sn-glycerol 3-phosphate (lysophosphatidic acid or LPA). Third, the enzyme 1-acyl-sn-glycerol-3-phosphate acyltransferase converts LPA into phosphatidic acid (PA or 1,2-diacyl-sn-glycerol 3-phosphate) by esterifying an acyl-group to the sn-2 position of the glycerol backbone. PA is then transferred to the inner mitochondrial membrane to continue cardiolipin synthesis. Fourth, magnesium-dependent phosphatidate cytidylyltransferase catalyzes the conversion of PA into CDP-diacylglycerol. Fifth, CDP-diacylglycerol--glycerol-3-phosphate 3-phosphatidyltransferase synthesizes phosphatidylglycerophosphate (PGP). Sixth, phosphatidylglycerophosphatase and protein-tyrosine phosphatase dephosphorylates PGP to form phosphatidylglycerol (PG). Last, cardiolipin synthase catalyzes the synthesis of cardiolipin by transferring a phosphatidyl group from a second CDP-diacylglycerol to PG. It requires a divalent metal cation cofactor.

Proteins:
Glycerol-3-phosphate dehydrogenase [NAD(+)], cytoplasmic (GPD1, Q5EA88); Glycerol-3-phosphate dehydrogenase [NAD(+)], cytoplasmic (GPD1, Q2HJE6); Phosphatidate cytidylyltransferase 2 (CDS2, A0JNC1); CDP-diacylglycerol--glycerol-3-phosphate 3-phosphatidyltransferase, mitochondrial (PGS1, Q2KJ28); Glycerol-3-phosphate acyltransferase; 1-Acyl-sn-glycerol-3-phosphate acyltransferase epsilon; Phosphatidylglycerophosphatase and protein-tyrosine phosphatase 1; Cardiolipin synthase

Genes in the diagram:
GPAM, AGPAT4, PTPMT1, CRLS1

Metabolites:
Anteisotridecanoyl-CoA; CDP-DG(a-13:0/i-13:0); Coenzyme A; Cytidine monophosphate; Cytidine triphosphate; Dihydroxyacetone phosphate; Glycerol 3-phosphate; Hydrogen Ion; Isotridecanoyl-CoA; LysoPA(a-13:0/0:0); NAD; NADH; PA(a-13:0/i-13:0); PG(16:0/16:0); PGP(a-13:0/i-13:0); Phosphate; Pyrophosphate; Water

Reactions among these elements:
1. Dihydroxyacetone phosphate + NADH => Glycerol 3-phosphate + NAD; catalyst: Glycerol-3-phosphate dehydrogenase [NAD(+)], cytoplasmic (GPD1)
2. Anteisotridecanoyl-CoA + Glycerol 3-phosphate => Coenzyme A + LysoPA(a-13:0/0:0); catalyst: Glycerol-3-phosphate acyltransferase
3. LysoPA(a-13:0/0:0) + Isotridecanoyl-CoA => PA(a-13:0/i-13:0) + Coenzyme A; catalyst: 1-Acyl-sn-glycerol-3-phosphate acyltransferase epsilon
4. Cytidine triphosphate + PA(a-13:0/i-13:0) => Pyrophosphate + CDP-DG(a-13:0/i-13:0); catalyst: Phosphatidate cytidylyltransferase 2
5. CDP-DG(a-13:0/i-13:0) + Glycerol 3-phosphate => PGP(a-13:0/i-13:0) + Cytidine monophosphate; catalyst: CDP-diacylglycerol--glycerol-3-phosphate 3-phosphatidyltransferase, mitochondrial